Chlorocyclohexane and chlorobenzene degradation in Deinococcus maricopensis (strain DSM 21211 / LMG 22137 / NRRL B-23946 / LB-34)
Subsystem of Path2Models BMID000000141896, a genome-scale metabolic model of Deinococcus maricopensis (strain DSM 21211 / LMG 22137 / NRRL B-23946 / LB-34). It holds 7 reactions and 4 genes.
The model assigns no subsystems; reactions are grouped by the KEGG pathway of their KEGG reaction, so a group may be only a fragment of its pathway. Arrows are two-way because the pipeline did not curate directions.

reaction | equation | compartment | EC | gene rule | PMID
Chloroacetic acid halidohydrolase | H(+) + glycolate + Cl(-) <-> chloroacetate + H2O | intracellular | 3.8.1.10, 3.8.1.2, 3.8.1.3, 3.8.1.9 | Deima_0108 | -
benzene,NADH:oxygene 1,2-oxidoreductase | H(+) + NADH(2-) + benzene + dioxygen <-> cis-1,2-dihydrobenzene-1,2-diol + NAD(+) | intracellular | 1.14.12.3 | Deima_2259 | -
R05355 | Cl(-) + maleylacetate + NAD(+) <-> NADH(2-) + 2-chloromaleylacetate | intracellular | 1.3.1.32 | - | -
R05408 | H2O + 2,6-dichloro-p-hydroquinone + dioxygen <-> 2 H(+) + 2-chloromaleylacetate + Cl(-) | intracellular | 1.13.11.- | MetaCyc_GHZG_1594_MONOMER | -
R05403 | H(+) + glutathione disulfide(2-) + 2,6-dichloro-p-hydroquinone + Cl(-) <-> 2,3,6-trichlorohydroquinone + 2 glutathione | intracellular | 2.5.1.- | - | -
R05402 | H(+) + glutathione disulfide(2-) + Cl(-) + 2,3,6-trichlorohydroquinone <-> 2 glutathione + Tetrachlorohydroquinone | intracellular | 2.5.1.- | - | -
Pentachlorophenol,NADPH:oxygen oxidoreductase (hydroxylating, dechloronating) | H2O + Cl(-) + 2 NADP(+) + Tetrachlorohydroquinone <-> H(+) + pentachlorophenolate + dioxygen + 2 NADPH | intracellular | 1.14.13.50 | MetaCyc_GHZG_350_MONOMER | -

Genes: Deima_0108, Deima_2259, MetaCyc_GHZG_1594_MONOMER, MetaCyc_GHZG_350_MONOMER